blankName (saracardoso/Metabolic_Models): Phenylalanine, tyrosine and tryptophan biosynthesis
Organism: Homo sapiens
106 reactions and 109 genes.

- O2 + phenylalanine + tetrahydrobiopterin → dihydrobiopterin + H2O + tyrosine in the cytosol. MAR03940 (EC 1.14.16.1), encoded by PAH. PMID 3298976, 4074362.
- O2 + tetrahydrobiopterin + tyrosine → dihydrobiopterin + H2O + L-dopa in the cytosol. MAR06728 (EC 1.14.16.2), encoded by TH. Closed in the default model.
- L-dopa + SAM → 3-O-methyldopa + H+ + SAH in the cytosol. MAR06730 (EC 2.1.1.6), encoded by COMT or LRRC51 or TOMT. PMID 12075857. Closed in the default model.
- H+ + L-dopa → CO2 + dopamine in the cytosol. MAR06731 (EC 4.1.1.28), encoded by DDC.
- H2O + salsolinol ⇌ acetaldehyde + dopamine in the cytosol. MAR06734, no gene assigned. PMID 8891913, 10556560, 8891913, 10556560, 8891913, 10556560.
- 3-methoxytyramine + acetaldehyde → H2O + N-methylsalsolinol in the cytosol. MAR06765, no gene assigned. PMID 8891913, 10556560, 8891913, 8891913, 10556560, 10556560. Closed in the default model.
- H2O + salsolinol-1-carboxylate ⇌ dopamine + pyruvate in the cytosol. MAR06738, no gene assigned. PMID 10556560, 10556560, 8891914, 8891914, 8891914, 10556560.
- ascorbate + dopamine + O2 → dehydroascorbic acid + H2O + noradrenaline in the cytosol. MAR06741 (EC 1.14.17.1), encoded by DBH. Closed in the default model.
- 4,6,7-trihydroxy-1,2,3,4-tetrahydroisoquinoline + H2O ⇌ formaldehyde + noradrenaline in the cytosol. MAR06742, no gene assigned. PMID 8891913.
- noradrenaline + SAM → adrenaline + H+ + SAH in the cytosol. MAR06743 (EC 2.1.1.28), encoded by PNMT.
- adrenaline + H2O + O2 → 3,4-dihydroxymandelaldehyde + H2O2 + methylamine in the cytosol. MAR06745 (EC 1.4.3.4), encoded by MAOB or MAOA.
- 3,4-dihydroxymandelaldehyde + H2O + NAD+ → 3,4-dihydroxymandelate + 2 H+ + NADH in the cytosol. MAR06753 (EC 1.2.1.5), encoded by ALDH3B1 or ALDH3A1 or ALDH3B2 or ALDH1A3. PMID 10424772, 11958479, 3466164.
- 3,4-dihydroxymandelate + SAM ⇌ H+ + SAH + vanillylmandelate in the cytosol. MAR06755 (EC 2.1.1.6), encoded by COMT or LRRC51 or TOMT.
- 3,4-dihydroxymandelaldehyde + H2O + NADP+ → 3,4-dihydroxymandelate + 2 H+ + NADPH in the cytosol. MAR06754 (EC 1.2.1.5), encoded by ALDH3B1 or ALDH3A1 or ALDH3B2 or ALDH1A3. PMID 11790142, 12604221. Closed in the default model.
- 3,4-dihydroxymandelaldehyde + H+ + NADH ⇌ 3,4-dihydroxyphenylethyleneglycol + NAD+ in the cytosol. MAR06756 (EC 1.1.1.1), encoded by ADHFE1 or ADH6 or ADH1A or ADH7 or ADH1B or ADH5 or ADH4 or ADH1C.
- adrenaline + SAM → H+ + L-metanephrine + SAH in the cytosol. MAR06746 (EC 2.1.1.6), encoded by COMT or LRRC51 or TOMT.
- H2O + L-metanephrine + O2 → 3-methoxy-4-hydroxyphenylglycolaldehyde + H2O2 + methylamine in the cytosol. MAR06747 (EC 1.4.3.4), encoded by MAOB or MAOA. Closed in the default model.
- 3-methoxy-4-hydroxyphenylglycolaldehyde + H2O + NAD+ → 2 H+ + NADH + vanillylmandelate in the cytosol. MAR06748 (EC 1.2.1.5), encoded by ALDH3B1 or ALDH3A1 or ALDH3B2 or ALDH1A3. PMID 17379813, 18621017. Closed in the default model.
- 3-methoxy-4-hydroxyphenylglycolaldehyde + H2O + NADP+ → 2 H+ + NADPH + vanillylmandelate in the cytosol. MAR06749 (EC 1.2.1.5), encoded by ALDH3B1 or ALDH3A1 or ALDH3B2 or ALDH1A3. PMID 17379813, 18621017. Closed in the default model.
- noradrenaline + SAM → H+ + normetanephrine + SAH in the cytosol. MAR06750 (EC 2.1.1.6), encoded by COMT or LRRC51 or TOMT.
- H2O + normetanephrine + O2 → 3-methoxy-4-hydroxyphenylglycolaldehyde + H+ + H2O2 + NH3 in the cytosol. MAR06751 (EC 1.4.3.4), encoded by MAOB or MAOA. Closed in the default model.
- H2O + noradrenaline + O2 → 3,4-dihydroxymandelaldehyde + H+ + H2O2 + NH3 in the cytosol. MAR06752 (EC 1.4.3.4), encoded by MAOB or MAOA.
- dopamine + H2O + O2 → 3,4-dihydroxyphenylacetaldehyde + H+ + H2O2 + NH3 in the cytosol. MAR06758 (EC 1.4.3.4, 1.4.3.6, 1.4.3.21, 1.4.3.22), encoded by AOC1 or MAOB or AOC3 or AOC2 or MAOA.
- 3,4-dihydroxyphenylacetaldehyde + H2O + NAD+ → 3,4-dihydroxyphenylacetate + 2 H+ + NADH in the cytosol. MAR06760 (EC 1.2.1.5), encoded by ALDH3B1 or ALDH3A1 or ALDH3B2 or ALDH1A3.
- 3,4-dihydroxyphenylacetate + SAM → H+ + homovanillate + SAH in the cytosol. MAR06762 (EC 2.1.1.6), encoded by COMT or LRRC51 or TOMT.
- 3,4-dihydroxyphenylacetaldehyde + H2O + NADP+ → 3,4-dihydroxyphenylacetate + 2 H+ + NADPH in the cytosol. MAR06761 (EC 1.2.1.5), encoded by ALDH3B1 or ALDH3A1 or ALDH3B2 or ALDH1A3. Closed in the default model.
- dopamine + SAM → 3-methoxytyramine + H+ + SAH in the cytosol. MAR06763 (EC 2.1.1.6), encoded by COMT or LRRC51 or TOMT.
- 3-methoxytyramine + H2O + O2 → 3-methoxy-4-hydroxyphenylacetaldehyde + H+ + H2O2 + NH3 in the cytosol. MAR06764 (EC 1.4.3.4), encoded by MAOB or MAOA. Closed in the default model.
- 3-methoxy-4-hydroxyphenylacetaldehyde + H2O + NAD+ → 2 H+ + homovanillate + NADH in the cytosol. MAR06766 (EC 1.2.1.5), encoded by ALDH3B1 or ALDH3A1 or ALDH3B2 or ALDH1A3. PMID 17379813, 18621017. Closed in the default model.
- 3-methoxy-4-hydroxyphenylacetaldehyde + H2O + NADP+ → 2 H+ + homovanillate + NADPH in the cytosol. MAR06767 (EC 1.2.1.5), encoded by ALDH3B1 or ALDH3A1 or ALDH3B2 or ALDH1A3. PMID 1898068. Closed in the default model.
- dopamine + H2O2 → dopamine-O-quinone + 2 H2O in the cytosol. MAR06808 (EC 1.11.1.7), encoded by PRDX6 or EPX or PXDN or PXDNL or LPO. PMID 9164836. Closed in the default model.
- 5-S-glutathionyl-dopamine ⇌ dopamine-O-quinone + GSH in the cytosol. MAR06811 (EC 2.5.1.18), encoded by MGST1 or GSTO2 or GSTP1 or MGST2 or GSTT2 or GSTZ1 or GSTT2B or GSTM1 or GSTM5 or GSTM3 or MGST3 or GSTO1 or HPGDS or GSTM4 or GSTA4 or GSTA3 or GSTA5 or GSTK1 or GSTM2 or GSTA1 or GSTA2. PMID 9164836, 10903891.
- dopamine-O-quinone + H2O2 → dopaminochrome + H+ + 2 H2O in the cytosol. MAR06813 (EC 1.11.1.7, 1.11.1.8, 1.11.2.2), encoded by MPO or TPO or PRDX6 or EPX or LPO.
- dopaminochrome + H+ + NADPH ⇌ leukoaminochrome + NADP+ in the cytosol. MAR06817 (EC 1.6.5.5), encoded by CRYZ. PMID 9164836.
- 5-S-glutathionyl-L-dopa ⇌ GSH + L-dopaquinone in the cytosol. MAR06883 (EC 2.5.1.18), encoded by MGST1 or GSTO2 or GSTP1 or MGST2 or GSTT2 or GSTZ1 or GSTT2B or GSTM1 or GSTM5 or GSTM3 or MGST3 or GSTO1 or HPGDS or GSTM4 or GSTA4 or GSTA3 or GSTA5 or GSTK1 or GSTM2 or GSTA1 or GSTA2. PMID 10903891, 10903891, 10903891, 10903891.
- 2-carboxy-2,3-dihydro-5,6-dihydroxyindole + L-dopaquinone → L-dopa + L-dopachrome in the cytosol. MAR06876, no gene assigned. PMID 11744399. Closed in the default model.
- L-dopachrome → 5,6-dihydroxyindole-2-carboxylate in the cytosol. MAR06888 (EC 5.3.3.12), encoded by DCT. Closed in the default model.
- 2 H+ + O2 + tyrosine → H2O + L-dopa in the cytosol. MAR06729 (EC 1.14.18.1), encoded by TYR. Closed in the default model.
- AKG + tyrosine → 4-hydroxyphenylpyruvate + glutamate in the cytosol. MAR06768 (EC 2.6.1.1, 2.6.1.5, 2.6.1.57), encoded by GOT1 or GOT2 or TAT. PMID 15865, 3207426, 4396841, 7719646, 7999802.
- 4-hydroxyphenylpyruvate + O2 → CO2 + homogentisate in the cytosol. MAR06772 (EC 1.13.11.27), encoded by HPD. PMID 2014797, 3037254, 4627454. Closed in the default model.
- homogentisate + O2 → 4-maleylacetoacetate + H+ in the cytosol. MAR06774 (EC 1.13.11.5), encoded by HGD. PMID 7705358, 9244427.
- 4-maleylacetoacetate → fumarylacetoacetate in the cytosol. MAR06776 (EC 5.2.1.2), encoded by GSTZ1.
- fumarylacetoacetate + H2O → acetoacetate + fumarate + H+ in the cytosol. MAR06778 (EC 3.7.1.2), encoded by FAH. PMID 8364576.
- 4-hydroxyphenylpyruvate + H+ + NADH → 4-hydroxyphenyllactate + NAD+ in the cytosol. MAR06782 (EC 1.1.1.222, 1.1.1.237), no gene assigned. Closed in the default model.
- 4-hydroxyphenyllactate → 4-coumarate + H2O in the cytosol. MAR06783, no gene assigned. Closed in the default model.
- 4-coumarate + ATP + CoA → 4-coumaroyl-CoA + AMP + PPi in the cytosol. MAR06784 (EC 6.2.1.12), no gene assigned. Closed in the default model.
- 4-coumaroyl-CoA + CoA + H2O + NAD+ → 4-hydroxybenzoyl-CoA + acetyl-CoA + H+ + NADH in the cytosol. MAR06785, no gene assigned. Closed in the default model.
- 4-hydroxybenzoyl-CoA + H2O → 4-hydroxybenzoate + CoA + H+ in the cytosol. MAR06786 (EC 3.1.2.23), no gene assigned. Closed in the default model.
- 4-hydroxy-2-quinolinecarboxylic acid + glutamate + H2O ⇌ AKG + kynurenine in the cytosol. MAR04222 (EC 2.6.1.7), encoded by AADAT or KYAT3 or KYAT1. PMID 10756023, 10756023.
- 3-hydroxy-L-kynurenine + AKG → 4-(2-amino-3-hydroxyphenyl)-2,4-dioxobutanoate + glutamate in the cytosol. MAR04244 (EC 2.6.1.7), encoded by AADAT or KYAT3 or KYAT1. PMID 1017797. Closed in the default model.
- 4-(2-amino-3-hydroxyphenyl)-2,4-dioxobutanoate → H2O + xanthurenate in the cytosol. MAR04245, no gene assigned. PMID 18124509, 6027578. Closed in the default model.
- 3-hydroxy-L-kynurenine + AKG ⇌ glutamate + H2O + xanthurenate in the cytosol. MAR04246 (EC 2.6.1.7), encoded by AADAT or KYAT3 or KYAT1. PMID 10559215, 8908429.
- AKG + phenylalanine ⇌ glutamate + phenylpyruvate in the cytosol. MAR06725 (EC 2.6.1.1, 2.6.1.5, 2.6.1.57), encoded by GOT1 or GOT2 or TAT.
- O2 + phenylpyruvate → 2-hydroxyphenylacetate + CO2 in the cytosol. MAR06726 (EC 1.13.11.27), encoded by HPD.
- H2O + kynurenine → alanine + anthranilate + H+ in the cytosol. MAR04224 (EC 3.7.1.3), encoded by KYNU. PMID 12850267, 2243296, 2732805, 377059, 501446, 6027578, 6466295.
- 2 H+ + kynurenine + UDP-glucuronate → 3-hydroxykynurenine-O-beta-D-glucoside + UDP in the cytosol. MAR06720, no gene assigned.
- 3-hydroxykynurenine-O-beta-D-glucoside + NADH → 4-(2-amino-3-hydroxyphenyl)-4-oxobutanoic acid-O-glucoside + NAD+ + NH3 in the cytosol. MAR06721 (EC 3.5.4.-), no gene assigned. PMID 10409626.
- H2O + O2 + tyrosine → 4-hydroxyphenylpyruvate + H+ + H2O2 + NH3 in the cytosol. MAR06770 (EC 1.4.3.2), encoded by IL4I1. PMID 15865, 3207426, 4396841, 7719646, 7999802.
- H+ + tyrosine → CO2 + tyramine in the cytosol. MAR06787 (EC 4.1.1.28), encoded by DDC.
- H2O + O2 + tyramine → 4-hydroxyphenylacetaldehyde + H+ + H2O2 + NH3 in the cytosol. MAR06789 (EC 1.4.3.4, 1.4.3.21), encoded by AOC1 or MAOB or AOC3 or AOC2 or MAOA.
- 4-hydroxyphenylacetaldehyde + H2O + NAD+ → 4-hydroxyphenylacetate + 2 H+ + NADH in the cytosol. MAR06790 (EC 1.2.1.5), encoded by ALDH3B1 or ALDH3A1 or ALDH3B2 or ALDH1A3. Closed in the default model.
- 4-hydroxyphenylacetaldehyde + H2O + NADP+ → 4-hydroxyphenylacetate + 2 H+ + NADPH in the cytosol. MAR06791 (EC 1.2.1.5), encoded by ALDH3B1 or ALDH3A1 or ALDH3B2 or ALDH1A3.
- O2 + tyrosine → H2O + L-dopaquinone in the cytosol. MAR06874 (EC 1.14.18.1), encoded by TYR. Closed in the default model.
- O2 + tryptophan → L-formylkynurenine in the cytosol. MAR04214 (EC 1.13.11.11, 1.13.11.52), encoded by IDO1 or TDO2 or IDO2. PMID 10564724, 446865, 7514170. Closed in the default model.
- H2O + L-formylkynurenine → formate + H+ + kynurenine in the cytosol. MAR04216 (EC 3.5.1.49, 3.5.1.9), encoded by AFMID. Closed in the default model.
- H2O + L-formylkynurenine → alanine + formylanthranilate + H+ in the cytosol. MAR04218 (EC 3.7.1.3), encoded by KYNU. PMID 11354681, 162555, 17334708, 1772066. Closed in the default model.
- formylanthranilate + H2O → anthranilate + formate + H+ in the cytosol. MAR04219 (EC 3.5.1.9), encoded by AFMID. PMID 4140137, 4190298. Closed in the default model.
- 3-hydroxy-L-kynurenine + H2O + NADP+ → H+ + kynurenine + NADPH + O2 in the cytosol. MAR04220 (EC 1.14.13.9), encoded by KMO. Closed in the default model.
- 3-hydroxy-L-kynurenine + H2O → 3-hydroxyanthranilate + alanine in the cytosol. MAR04225 (EC 3.7.1.3), encoded by KYNU.
- 2-amino-3-carboxymuconate semialdehyde + H+ → 2-aminomuconate semialdehyde + CO2 in the cytosol. MAR04231 (EC 4.1.1.45), encoded by ACMSD. PMID 12140278.
- 2-aminomuconate semialdehyde ⇌ H+ + H2O + picolinic acid in the cytosol. MAR04232, no gene assigned. PMID 9291104.
- 2-aminomuconate semialdehyde + H2O + NAD+ → 2-aminomuconate + 2 H+ + NADH in the cytosol. MAR04233 (EC 1.2.1.32), no gene assigned. Closed in the default model.
- 2-aminomuconate + H2O + NADPH → 2-oxoadipate + NADP+ + NH3 in the cytosol. MAR04235 (EC 1.5.1.-), no gene assigned. Closed in the default model.
- glutaryl-CoA + H+ + ubiquinone → CO2 + crotonyl-CoA + ubiquinol in the mitochondria. MAR04242 (EC 1.3.8.6), encoded by GCDH. PMID 3081514. Closed in the default model.
- FAD + glutaryl-CoA + H+ → CO2 + crotonyl-CoA + FADH2 in the mitochondria. MAR04243 (EC 1.3.8.6), encoded by GCDH. Closed in the default model.
- H+ + tryptophan → CO2 + tryptamine in the cytosol. MAR06707 (EC 4.1.1.28), encoded by DDC.
- H2O + O2 + tryptamine → H+ + H2O2 + indole-3-acetaldehyde + NH3 in the cytosol. MAR06713 (EC 1.4.3.4, 1.4.3.22), encoded by AOC1 or MAOB or MAOA.
- H2O + indole-3-acetaldehyde + NAD+ → 2 H+ + indoleacetate + NADH in the cytosol. MAR06714 (EC 1.2.1.3), encoded by ALDH3A2 or ALDH2 or ALDH1B1 or ALDH9A1 or ALDH7A1.
- 5-hydroxy-L-tryptophan + O2 → 5-hydroxy-N-formylkynurenine in the cytosol. MAR06716 (EC 1.13.11.52), encoded by IDO1 or IDO2.
- 5-hydroxy-N-formylkynurenine + H2O → 5-hydroxykynurenine + formate + H+ in the cytosol. MAR06717 (EC 3.5.1.9), encoded by AFMID.
- 5-hydroxykynurenine + H+ → 5-hydroxykynurenamine + CO2 in the cytosol. MAR06718 (EC 4.1.1.28), encoded by DDC.
- 5-hydroxykynurenamine + O2 → 4,6-dihydroxyquinoline + H+ + H2O2 + NH3 in the cytosol. MAR06719 (EC 1.4.3.4), encoded by MAOB or MAOA.
- salsolinol + SAM → H+ + N-methylsalsolinol + SAH in the cytosol. MAR06736 (EC 2.1.1.6), encoded by COMT or LRRC51 or TOMT. PMID 10556560, 8891913, 10556560, 8891913, 10556560, 8891913, 10556560, 8891913. Closed in the default model.
- salsolinol-1-carboxylate → 1,2-dehydrosalsolinol + CO2 + 2 H+ in the cytosol. MAR06740 (EC 4.1.1.28), encoded by DDC. PMID 10556560, 8891913, 10556560, 8891913, 10556560, 8891913, 10556560, 8891913.
- 6,7-dihydroxy-1,2,3,4-tetrahydroisoquinoline + H2O → dopamine + formaldehyde in the cytosol. MAR06807, no gene assigned. PMID 8891913. Closed in the default model.
- 3,5-diiodo-L-thyronine + NADPH ⇌ 3-monoiodo-L-thyronine + iodide + NADP+ in the endoplasmic reticulum. MAR06849 (EC 1.97.1.10), encoded by DIO2 or DIO1.
- 3,5-diiodo-L-thyronine + iodide + NADP+ ⇌ NADPH + triiodothyronine in the endoplasmic reticulum. MAR06841 (EC 1.97.1.10), encoded by DIO2 or DIO1.
- 2-carboxy-2,3-dihydro-5,6-dihydroxyindole + H+ → L-dopaquinone in the cytosol. MAR06875, no gene assigned. PMID 11744399. Closed in the default model.
- 5-S-cysteinyldopa → cysteine + L-dopaquinone in the cytosol. MAR06877, no gene assigned. PMID 8931873, 8819121, 8819121, 8931873, 8819121, 8931873. Closed in the default model.
- O2 + phenylalanine → 2-phenylacetamide + CO2 + H2O in the cytosol. MAR07628 (EC 1.11.1.7), encoded by PRDX6 or EPX or PXDN or PXDNL or LPO.
- 2-phenylacetamide + H2O → H+ + NH3 + phenylacetate in the cytosol. MAR07756 (EC 3.5.1.4), encoded by FAAH2.
- ATP + CoA + phenylacetate → AMP + phenylacetyl-CoA + PPi in the cytosol. MAR08794, no gene assigned.
- glutamine + phenylacetyl-CoA → CoA + phenylacetylglutamine in the cytosol. MAR08795, no gene assigned.
- glycine + phenylacetyl-CoA → CoA + H+ + phenylacetylglycine in the cytosol. MAR08796 (EC 2.3.1.13), encoded by GLYAT. Closed in the default model.
- O2 + phenylalanine + tetrahydrobiopterin → 4alpha-hydroxytetrahydrobiopterin + tyrosine in the cytosol. MAR08539 (EC 1.14.16.1), encoded by PAH.
- 3,3-diiodo-L-thyronine + iodide + NADP+ → NADPH + triiodothyronine in the cytosol. MAR06826 (EC 1.97.1.10, 1.97.1.11), encoded by DIO3 or DIO2 or DIO1. Closed in the default model.
- iodide + NADP+ + triiodothyronine ⇌ NADPH + thyroxine in the cytosol. MAR06854 (EC 1.97.1.10), encoded by DIO2 or DIO1.
- 3,3-diiodo-L-thyronine + PAPS → 3,3-diiodo-L-thyronine-4-O-sulfate + H+ + PAP in the cytosol. MAR06829 (EC 2.8.2.-), encoded by NDST1 or UST or CHST10 or CHST8 or SULT4A1 or CHST5 or HS6ST1 or NDST4 or CHST4 or CHST7 or HS2ST1 or CHST9 or GAL3ST2 or NDST3 or NDST2 or HS6ST2 or SULT1B1 or CHST2 or GAL3ST3 or CHST6 or HS6ST3 or GAL3ST4 or SULT1C4 or SULT1C2. PMID 10199779, 9463486, 8767510, 11397879, 12039030. Closed in the default model.
- 3,3-diiodo-L-thyronine-4-O-sulfate + H2O → 3,3-diiodo-L-thyronine + H+ + sulfate in the cytosol. MAR06831 (EC 3.1.6.2), encoded by STS. PMID 8767510, 2765556, 7263841, 11861502, 3988241. Closed in the default model.
- 3,3-diiodo-L-thyronine + iodide + NADP+ → NADPH + reverse triiodthyronine in the cytosol. MAR06834 (EC 1.97.1.10), encoded by DIO2 or DIO1. Closed in the default model.
- PAPS + reverse triiodthyronine → 3,5,3-triiodothyronine-4-sulfate + H+ + PAP in the cytosol. MAR06838 (EC 2.8.2.-), encoded by SULT1B1 or SULT1C2. PMID 10199779, 9463486, 8767510, 11397879, 12039030. Closed in the default model.
- 3,5,3-triiodothyronine-4-sulfate + H2O → H+ + reverse triiodthyronine + sulfate in the cytosol. MAR06839 (EC 3.1.6.2), encoded by STS. PMID 3988241, 8767510, 2765556, 7263841, 11861502. Closed in the default model.
- 3,5-diiodo-L-thyronine + PAPS → 3,5-diiodo-L-thyronine-4-O-sulfate + H+ + PAP in the cytosol. MAR06844 (EC 2.8.2.-), encoded by SULT1B1 or SULT1C2. PMID 10199779, 9463486, 8767510, 11397879, 12039030. Closed in the default model.
- 3,5-diiodo-L-thyronine-4-O-sulfate + H2O → 3,5-diiodo-L-thyronine + H+ + sulfate in the cytosol. MAR06845 (EC 3.1.6.2), encoded by STS. PMID 3988241, 8767510, 2765556, 7263841, 11861502. Closed in the default model.
- 3-monoiodo-L-thyronine + PAPS → 3-monoiodo-L-thyronine-4-O-sulfate + H+ + PAP in the cytosol. MAR06850 (EC 2.8.2.-), encoded by SULT1B1 or SULT1C2. PMID 10199779, 9463486, 8767510, 11397879, 12039030. Closed in the default model.
- 3-monoiodo-L-thyronine-4-O-sulfate + H2O → 3-monoiodo-L-thyronine + H+ + sulfate in the cytosol. MAR06851 (EC 3.1.6.2), encoded by STS. PMID 3988241, 8767510, 2765556, 7263841, 11861502. Closed in the default model.

Genes: PAH, IDO1, TDO2, IDO2, AFMID, KYNU, KMO, AADAT, KYAT3, KYAT1, ACMSD, GCDH, DDC, AOC1, MAOB, MAOA, ALDH3A2, ALDH2, ALDH1B1, ALDH9A1, ALDH7A1, GOT1, GOT2, TAT, HPD, TH, TYR, COMT, LRRC51, TOMT, DBH, PNMT, ALDH3B1, ALDH3A1, ALDH3B2, ALDH1A3, ADHFE1, ADH6, ADH1A, ADH7, ADH1B, ADH5, ADH4, ADH1C, AOC3, AOC2, IL4I1, HGD, GSTZ1, FAH, PRDX6, EPX, PXDN, PXDNL, LPO, MGST1, GSTO2, GSTP1, MGST2, GSTT2, GSTT2B, GSTM1, GSTM5, GSTM3, MGST3, GSTO1, HPGDS, GSTM4, GSTA4, GSTA3, GSTA5, GSTK1, GSTM2, GSTA1, GSTA2, MPO, TPO, CRYZ, DIO3, DIO2, DIO1, NDST1, UST, CHST10, CHST8, SULT4A1, CHST5, HS6ST1, NDST4, CHST4, CHST7, HS2ST1, CHST9, GAL3ST2, NDST3, NDST2, HS6ST2, SULT1B1, CHST2, GAL3ST3, CHST6, HS6ST3, GAL3ST4, SULT1C4, SULT1C2, STS, DCT, FAAH2, GLYAT